Fatty acid biosynthesis - Azospirillum brasilense Sp 7
KEGG pathway abf00061
Organism: Azospirillum brasilense Sp 7 (Prokaryotes > Bacteria > Alphaproteobacteria > Azospirillum)
Projected from a reference pathway through KEGG orthologs, so not all of it need apply to this organism.
Class: Metabolism > Lipid metabolism

Fatty acid biosynthesis, elongation (module M00083, complete in this genome):
1. Acetyl-[acyl-carrier protein] + Malonyl-[acyl-carrier protein] => Acetoacetyl-[acp]. Acetyl-[acyl-carrier protein] + Malonyl-[acyl-carrier protein] <=> Acetoacetyl-[acp] + CO2 + Acyl-carrier protein (R04355, EC 2.3.1.179, 2.3.1.41). Catalysed by 3-oxoacyl-[acyl-carrier-protein] synthase I: AMK58_11145; 3-oxoacyl-[acyl-carrier-protein] synthase II: AMK58_07400, AMK58_11130.
2. Acetoacetyl-[acp] <=> (3R)-3-Hydroxybutanoyl-[acyl-carrier protein]. (3R)-3-Hydroxybutanoyl-[acyl-carrier protein] + NADP+ <=> Acetoacetyl-[acp] + NADPH + H+ (R04533, EC 1.1.1.100). Catalysed by 3-oxoacyl-[acyl-carrier protein] reductase: AMK58_07390, fabG (AMK58_11135), AMK58_15980, AMK58_18295, AMK58_18365, AMK58_21185, AMK58_22515, AMK58_22760, AMK58_23680, fabG (AMK58_26095).
3. (3R)-3-Hydroxybutanoyl-[acyl-carrier protein] <=> But-2-enoyl-[acyl-carrier protein]. (3R)-3-Hydroxybutanoyl-[acyl-carrier protein] <=> But-2-enoyl-[acyl-carrier protein] + H2O (R04428, EC 4.2.1.59). Catalysed by 3-hydroxyacyl-[acyl-carrier-protein] dehydratase: AMK58_06305.
4. But-2-enoyl-[acyl-carrier protein] <=> Butyryl-[acp]. Butyryl-[acp] + NAD+ <=> But-2-enoyl-[acyl-carrier protein] + NADH + H+ (R04429, EC 1.3.1.9). Catalysed by enoyl-[acyl-carrier protein] reductase I: AMK58_07105, AMK58_09650; enoyl-[acyl-carrier protein] reductase II: AMK58_21040. Alternatively: Butyryl-[acp] + NADP+ <=> But-2-enoyl-[acyl-carrier protein] + NADPH + H+ (R04430, EC 1.3.1.10). Catalysed by enoyl-[acyl-carrier protein] reductase I: AMK58_07105, AMK58_09650.
5. Butyryl-[acp] + Malonyl-[acyl-carrier protein] => 3-Oxohexanoyl-[acp]. Butyryl-[acp] + Malonyl-[acyl-carrier protein] <=> 3-Oxohexanoyl-[acp] + CO2 + Acyl-carrier protein (R04952, EC 2.3.1.179, 2.3.1.41). Catalysed by 3-oxoacyl-[acyl-carrier-protein] synthase I: AMK58_11145; 3-oxoacyl-[acyl-carrier-protein] synthase II: AMK58_07400, AMK58_11130.
6. 3-Oxohexanoyl-[acp] <=> (3R)-3-Hydroxyhexanoyl-[acyl-carrier protein]. (3R)-3-Hydroxyhexanoyl-[acyl-carrier protein] + NADP+ <=> 3-Oxohexanoyl-[acp] + NADPH + H+ (R04953, EC 1.1.1.100). Catalysed by 3-oxoacyl-[acyl-carrier protein] reductase: AMK58_07390, fabG, AMK58_15980, AMK58_18295, AMK58_18365, AMK58_21185, AMK58_22515, AMK58_22760, AMK58_23680.
7. (3R)-3-Hydroxyhexanoyl-[acyl-carrier protein] <=> trans-Hex-2-enoyl-[acp]. (3R)-3-Hydroxyhexanoyl-[acyl-carrier protein] <=> trans-Hex-2-enoyl-[acp] + H2O (R04954, EC 4.2.1.59). Catalysed by 3-hydroxyacyl-[acyl-carrier-protein] dehydratase: AMK58_06305.
8. trans-Hex-2-enoyl-[acp] <=> Hexanoyl-[acp]. Hexanoyl-[acp] + NAD+ <=> trans-Hex-2-enoyl-[acp] + NADH + H+ (R04955, EC 1.3.1.9). Catalysed by enoyl-[acyl-carrier protein] reductase I: AMK58_07105, AMK58_09650; enoyl-[acyl-carrier protein] reductase II: AMK58_21040. Alternatively: Hexanoyl-[acp] + NADP+ <=> trans-Hex-2-enoyl-[acp] + NADPH + H+ (R04956, EC 1.3.1.10). Catalysed by enoyl-[acyl-carrier protein] reductase I: AMK58_07105, AMK58_09650.
9. Hexanoyl-[acp] + Malonyl-[acyl-carrier protein] => 3-Oxooctanoyl-[acp]. Hexanoyl-[acp] + Malonyl-[acyl-carrier protein] <=> 3-Oxooctanoyl-[acp] + CO2 + Acyl-carrier protein (R04957, EC 2.3.1.179, 2.3.1.41). Catalysed by 3-oxoacyl-[acyl-carrier-protein] synthase I: AMK58_11145; 3-oxoacyl-[acyl-carrier-protein] synthase II: AMK58_07400, AMK58_11130.
10. 3-Oxooctanoyl-[acp] <=> (3R)-3-Hydroxyoctanoyl-[acyl-carrier protein]. (3R)-3-Hydroxyoctanoyl-[acyl-carrier protein] + NADP+ <=> 3-Oxooctanoyl-[acp] + NADPH + H+ (R04536, EC 1.1.1.100). Catalysed by 3-oxoacyl-[acyl-carrier protein] reductase: AMK58_07390, fabG, AMK58_15980, AMK58_18295, AMK58_18365, AMK58_21185, AMK58_22515, AMK58_22760, AMK58_23680.
11. (3R)-3-Hydroxyoctanoyl-[acyl-carrier protein] <=> trans-Oct-2-enoyl-[acp]. (3R)-3-Hydroxyoctanoyl-[acyl-carrier protein] <=> trans-Oct-2-enoyl-[acp] + H2O (R04537, EC 4.2.1.59). Catalysed by 3-hydroxyacyl-[acyl-carrier-protein] dehydratase: AMK58_06305.
12. trans-Oct-2-enoyl-[acp] <=> Octanoyl-[acp]. Octanoyl-[acp] + NAD+ <=> trans-Oct-2-enoyl-[acp] + NADH + H+ (R04958, EC 1.3.1.9). Catalysed by enoyl-[acyl-carrier protein] reductase I: AMK58_07105, AMK58_09650; enoyl-[acyl-carrier protein] reductase II: AMK58_21040. Alternatively: Octanoyl-[acp] + NADP+ <=> trans-Oct-2-enoyl-[acp] + NADPH + H+ (R04959, EC 1.3.1.10). Catalysed by enoyl-[acyl-carrier protein] reductase I: AMK58_07105, AMK58_09650.
13. Octanoyl-[acp] + Malonyl-[acyl-carrier protein] => 3-Oxodecanoyl-[acp]. Octanoyl-[acp] + Malonyl-[acyl-carrier protein] <=> 3-Oxodecanoyl-[acp] + CO2 + Acyl-carrier protein (R04960, EC 2.3.1.179, 2.3.1.41). Catalysed by 3-oxoacyl-[acyl-carrier-protein] synthase I: AMK58_11145; 3-oxoacyl-[acyl-carrier-protein] synthase II: AMK58_07400, AMK58_11130.
14. 3-Oxodecanoyl-[acp] <=> (3R)-3-Hydroxydecanoyl-[acyl-carrier protein]. (3R)-3-Hydroxydecanoyl-[acyl-carrier protein] + NADP+ <=> 3-Oxodecanoyl-[acp] + NADPH (R04534, EC 1.1.1.100). Catalysed by 3-oxoacyl-[acyl-carrier protein] reductase: AMK58_07390, fabG, AMK58_15980, AMK58_18295, AMK58_18365, AMK58_21185, AMK58_22515, AMK58_22760, AMK58_23680.
15. (3R)-3-Hydroxydecanoyl-[acyl-carrier protein] <=> trans-Dec-2-enoyl-[acp]. (3R)-3-Hydroxydecanoyl-[acyl-carrier protein] <=> trans-Dec-2-enoyl-[acp] + H2O (R04535, EC 4.2.1.59). Catalysed by 3-hydroxyacyl-[acyl-carrier-protein] dehydratase: AMK58_06305.
16. trans-Dec-2-enoyl-[acp] <=> Decanoyl-[acp]. Decanoyl-[acp] + NAD+ <=> trans-Dec-2-enoyl-[acp] + NADH + H+ (R04961, EC 1.3.1.9). Catalysed by enoyl-[acyl-carrier protein] reductase I: AMK58_07105, AMK58_09650; enoyl-[acyl-carrier protein] reductase II: AMK58_21040. Alternatively: Decanoyl-[acp] + NADP+ <=> trans-Dec-2-enoyl-[acp] + NADPH + H+ (R04962, EC 1.3.1.10). Catalysed by enoyl-[acyl-carrier protein] reductase I: AMK58_07105, AMK58_09650.
17. Decanoyl-[acp] + Malonyl-[acyl-carrier protein] => 3-Oxododecanoyl-[acp]. Decanoyl-[acp] + Malonyl-[acyl-carrier protein] <=> 3-Oxododecanoyl-[acp] + CO2 + Acyl-carrier protein (R04963, EC 2.3.1.179, 2.3.1.41). Catalysed by 3-oxoacyl-[acyl-carrier-protein] synthase I: AMK58_11145; 3-oxoacyl-[acyl-carrier-protein] synthase II: AMK58_07400, AMK58_11130.
18. 3-Oxododecanoyl-[acp] <=> (3R)-3-Hydroxydodecanoyl-[acyl-carrier protein]. (3R)-3-Hydroxydodecanoyl-[acyl-carrier protein] + NADP+ <=> 3-Oxododecanoyl-[acp] + NADPH + H+ (R04964, EC 1.1.1.100). Catalysed by 3-oxoacyl-[acyl-carrier protein] reductase: AMK58_07390, fabG, AMK58_15980, AMK58_18295, AMK58_18365, AMK58_21185, AMK58_22515, AMK58_22760, AMK58_23680.
19. (3R)-3-Hydroxydodecanoyl-[acyl-carrier protein] <=> trans-Dodec-2-enoyl-[acp]. (3R)-3-Hydroxydodecanoyl-[acyl-carrier protein] <=> trans-Dodec-2-enoyl-[acp] + H2O (R04965, EC 4.2.1.59). Catalysed by 3-hydroxyacyl-[acyl-carrier-protein] dehydratase: AMK58_06305.
20. trans-Dodec-2-enoyl-[acp] <=> Dodecanoyl-[acyl-carrier protein]. Dodecanoyl-[acyl-carrier protein] + NAD+ <=> trans-Dodec-2-enoyl-[acp] + NADH + H+ (R04724, EC 1.3.1.9). Catalysed by enoyl-[acyl-carrier protein] reductase I: AMK58_07105, AMK58_09650; enoyl-[acyl-carrier protein] reductase II: AMK58_21040. Alternatively: Dodecanoyl-[acyl-carrier protein] + NADP+ <=> trans-Dodec-2-enoyl-[acp] + NADPH + H+ (R04725, EC 1.3.1.10). Catalysed by enoyl-[acyl-carrier protein] reductase I: AMK58_07105, AMK58_09650.
21. Dodecanoyl-[acyl-carrier protein] + Malonyl-[acyl-carrier protein] => 3-Oxotetradecanoyl-[acp]. Dodecanoyl-[acyl-carrier protein] + Malonyl-[acyl-carrier protein] <=> 3-Oxotetradecanoyl-[acp] + CO2 + Acyl-carrier protein (R04726, EC 2.3.1.179, 2.3.1.41). Catalysed by 3-oxoacyl-[acyl-carrier-protein] synthase I: AMK58_11145; 3-oxoacyl-[acyl-carrier-protein] synthase II: AMK58_07400, AMK58_11130.
22. 3-Oxotetradecanoyl-[acp] <=> (3R)-3-Hydroxytetradecanoyl-[acyl-carrier protein]. (3R)-3-Hydroxytetradecanoyl-[acyl-carrier protein] + NADP+ <=> 3-Oxotetradecanoyl-[acp] + NADPH + H+ (R04566, EC 1.1.1.100). Catalysed by 3-oxoacyl-[acyl-carrier protein] reductase: AMK58_07390, fabG, AMK58_15980, AMK58_18295, AMK58_18365, AMK58_21185, AMK58_22515, AMK58_22760, AMK58_23680.
23. (3R)-3-Hydroxytetradecanoyl-[acyl-carrier protein] <=> trans-Tetradec-2-enoyl-[acp]. (3R)-3-Hydroxytetradecanoyl-[acyl-carrier protein] <=> trans-Tetradec-2-enoyl-[acp] + H2O (R04568, EC 4.2.1.59). Catalysed by 3-hydroxyacyl-[acyl-carrier-protein] dehydratase: AMK58_06305.
24. trans-Tetradec-2-enoyl-[acp] <=> Tetradecanoyl-[acp]. Tetradecanoyl-[acp] + NAD+ <=> trans-Tetradec-2-enoyl-[acp] + NADH + H+ (R04966, EC 1.3.1.9). Catalysed by enoyl-[acyl-carrier protein] reductase I: AMK58_07105, AMK58_09650; enoyl-[acyl-carrier protein] reductase II: AMK58_21040. Alternatively: Tetradecanoyl-[acp] + NADP+ <=> trans-Tetradec-2-enoyl-[acp] + NADPH + H+ (R04967, EC 1.3.1.10). Catalysed by enoyl-[acyl-carrier protein] reductase I: AMK58_07105, AMK58_09650.
25. Tetradecanoyl-[acp] + Malonyl-[acyl-carrier protein] => 3-Oxohexadecanoyl-[acp]. Tetradecanoyl-[acp] + Malonyl-[acyl-carrier protein] <=> 3-Oxohexadecanoyl-[acp] + CO2 + Acyl-carrier protein (R04968, EC 2.3.1.179, 2.3.1.41). Catalysed by 3-oxoacyl-[acyl-carrier-protein] synthase I: AMK58_11145; 3-oxoacyl-[acyl-carrier-protein] synthase II: AMK58_07400, AMK58_11130.
26. 3-Oxohexadecanoyl-[acp] <=> (3R)-3-Hydroxypalmitoyl-[acyl-carrier protein]. (3R)-3-Hydroxypalmitoyl-[acyl-carrier protein] + NADP+ <=> 3-Oxohexadecanoyl-[acp] + NADPH + H+ (R04543, EC 1.1.1.100). Catalysed by 3-oxoacyl-[acyl-carrier protein] reductase: AMK58_07390, fabG, AMK58_15980, AMK58_18295, AMK58_18365, AMK58_21185, AMK58_22515, AMK58_22760, AMK58_23680.
27. (3R)-3-Hydroxypalmitoyl-[acyl-carrier protein] <=> trans-Hexadec-2-enoyl-[acp]. (3R)-3-Hydroxypalmitoyl-[acyl-carrier protein] <=> trans-Hexadec-2-enoyl-[acp] + H2O (R04544, EC 4.2.1.59). Catalysed by 3-hydroxyacyl-[acyl-carrier-protein] dehydratase: AMK58_06305.
28. trans-Hexadec-2-enoyl-[acp] <=> Hexadecanoyl-[acp]. Hexadecanoyl-[acp] + NAD+ <=> trans-Hexadec-2-enoyl-[acp] + NADH + H+ (R04969, EC 1.3.1.9). Catalysed by enoyl-[acyl-carrier protein] reductase I: AMK58_07105, AMK58_09650; enoyl-[acyl-carrier protein] reductase II: AMK58_21040. Alternatively: Hexadecanoyl-[acp] + NADP+ <=> trans-Hexadec-2-enoyl-[acp] + NADPH + H+ (R04970, EC 1.3.1.10). Catalysed by enoyl-[acyl-carrier protein] reductase I: AMK58_07105, AMK58_09650.

Fatty acid biosynthesis, initiation (module M00082, complete in this genome):
1. Acetyl-CoA <=> Malonyl-CoA. ATP + Acetyl-CoA + HCO3- <=> ADP + Orthophosphate + Malonyl-CoA (R00742, EC 6.4.1.2). Catalysed by acetyl-CoA carboxylase, biotin carboxylase subunit: AMK58_04225; acetyl-CoA carboxylase carboxyl transferase subunit alpha: AMK58_12470; acetyl-CoA carboxylase carboxyl transferase subunit beta: AMK58_01640; acetyl-CoA carboxylase biotin carboxyl carrier protein: AMK58_04220.
2. Malonyl-CoA => Malonyl-[acyl-carrier protein]. Malonyl-CoA + Acyl-carrier protein <=> CoA + Malonyl-[acyl-carrier protein] (R01626, EC 2.3.1.39). Catalysed by [acyl-carrier-protein] S-malonyltransferase: AMK58_07385.
3. From the substrate of step 1: Acetyl-CoA => Acetyl-[acyl-carrier protein]. Reaction R01624. No gene is listed for this step.
4. Acetyl-[acyl-carrier protein] + Malonyl-[acyl-carrier protein] => Acetoacetyl-[acp]. Reaction R04355 (AMK58_11145, AMK58_07400, AMK58_11130), as in step 1 of module M00083.
* Alternative to steps 3-4: Acetyl-CoA + Malonyl-[acyl-carrier protein] => Acetoacetyl-[acp]. Acetyl-CoA + Malonyl-[acyl-carrier protein] <=> Acetoacetyl-[acp] + CoA + CO2 (R10707, EC 2.3.1.180). Catalysed by 3-oxoacyl-[acyl-carrier-protein] synthase III: AMK58_08245, AMK58_18290, AMK58_18360.

Further reactions:
* Hexadecanoic acid => Palmitoyl-CoA. ATP + Hexadecanoic acid + CoA <=> AMP + Palmitoyl-CoA + Diphosphate (R01280, EC 6.2.1.3). Catalysed by long-chain-fatty-acid---CoA ligase: AMK58_08140, AMK58_23195, AMK58_27315.
* Acyl-[acyl-carrier protein] + Malonyl-[acyl-carrier protein] => 3-Oxoacyl-[acyl-carrier protein]. Acyl-[acyl-carrier protein] + Malonyl-[acyl-carrier protein] <=> 3-Oxoacyl-[acyl-carrier protein] + CO2 + Acyl-carrier protein (R02768, EC 2.3.1.179, 2.3.1.41). Catalysed by 3-oxoacyl-[acyl-carrier-protein] synthase I: AMK58_11145; 3-oxoacyl-[acyl-carrier-protein] synthase II: AMK58_07400, AMK58_11130.
* 3-Oxoacyl-[acyl-carrier protein] <=> (3R)-3-Hydroxyacyl-[acyl-carrier protein]. (3R)-3-Hydroxyacyl-[acyl-carrier protein] + NADP+ <=> 3-Oxoacyl-[acyl-carrier protein] + NADPH + H+ (R02767, EC 1.1.1.100). Catalysed by 3-oxoacyl-[acyl-carrier protein] reductase: AMK58_07390, fabG, AMK58_15980, AMK58_18295, AMK58_18365, AMK58_21185, AMK58_22515, AMK58_22760, AMK58_23680.
* (3R)-3-Hydroxyacyl-[acyl-carrier protein] <=> trans-2,3-Dehydroacyl-[acyl-carrier protein]. (3R)-3-Hydroxyacyl-[acyl-carrier protein] <=> trans-2,3-Dehydroacyl-[acyl-carrier protein] + H2O (R10208, EC 4.2.1.59). Catalysed by 3-hydroxyacyl-[acyl-carrier-protein] dehydratase: AMK58_06305.
* trans-2,3-Dehydroacyl-[acyl-carrier protein] <=> Acyl-[acyl-carrier protein]. Acyl-[acyl-carrier protein] + NAD+ <=> trans-2,3-Dehydroacyl-[acyl-carrier protein] + NADH + H+ (R01403, EC 1.3.1.9). Catalysed by enoyl-[acyl-carrier protein] reductase I: AMK58_07105, AMK58_09650; enoyl-[acyl-carrier protein] reductase II: AMK58_21040.
* trans-2,3-Dehydroacyl-[acyl-carrier protein] <=> Acyl-[acyl-carrier protein]. Acyl-[acyl-carrier protein] + NADP+ <=> trans-2,3-Dehydroacyl-[acyl-carrier protein] + NADPH + H+ (R01404, EC 1.3.1.10). Catalysed by enoyl-[acyl-carrier protein] reductase I: AMK58_07105, AMK58_09650.
* Hexadecanoyl-[acp] + Malonyl-[acyl-carrier protein] => 3-Oxostearoyl-[acp]. Hexadecanoyl-[acp] + Malonyl-[acyl-carrier protein] <=> 3-Oxostearoyl-[acp] + Acyl-carrier protein + CO2 (R07762, EC 2.3.1.179, 2.3.1.41). Catalysed by 3-oxoacyl-[acyl-carrier-protein] synthase I: AMK58_11145; 3-oxoacyl-[acyl-carrier-protein] synthase II: AMK58_07400, AMK58_11130.
* 3-Oxostearoyl-[acp] <=> (3R)-3-Hydroxyoctadecanoyl-[acyl-carrier protein]. 3-Oxostearoyl-[acp] + NADPH + H+ <=> (3R)-3-Hydroxyoctadecanoyl-[acyl-carrier protein] + NADP+ (R07763, EC 1.1.1.100). Catalysed by 3-oxoacyl-[acyl-carrier protein] reductase: AMK58_07390, fabG, AMK58_15980, AMK58_18295, AMK58_18365, AMK58_21185, AMK58_22515, AMK58_22760, AMK58_23680.
* (3R)-3-Hydroxyoctadecanoyl-[acyl-carrier protein] <=> (2E)-Octadecenoyl-[acp]. (3R)-3-Hydroxyoctadecanoyl-[acyl-carrier protein] <=> (2E)-Octadecenoyl-[acp] + H2O (R07764, EC 2.3.1.-, 4.2.1.-). Catalysed by 3-hydroxyacyl-[acyl-carrier-protein] dehydratase: AMK58_06305.
* (2E)-Octadecenoyl-[acp] <=> Octadecanoyl-[acyl-carrier protein]. (2E)-Octadecenoyl-[acp] + NADH + H+ <=> Octadecanoyl-[acyl-carrier protein] + NAD+ (R07765, EC 1.3.1.9). Catalysed by enoyl-[acyl-carrier protein] reductase I: AMK58_07105, AMK58_09650; enoyl-[acyl-carrier protein] reductase II: AMK58_21040.
* Long-chain fatty acid => Long-chain acyl-CoA. ATP + Long-chain fatty acid + CoA <=> AMP + Diphosphate + Long-chain acyl-CoA (R00390, EC 6.2.1.3). Catalysed by long-chain-fatty-acid---CoA ligase: AMK58_08140, AMK58_23195, AMK58_27315.

Other genes on the map:
* AMK58_07395: acyl carrier protein [K02078]
* AMK58_11180: acyl carrier protein [K02078]
* AMK58_11185: acyl carrier protein [K02078]
* AMK58_18315: hypothetical protein [K02078]
* AMK58_25520: hypothetical protein [K02078]
* AMK58_20580: long-chain fatty acid--CoA ligase

Modules complete in this genome:
* beta-Oxidation, acyl-CoA synthesis (M00086)
* Fatty acid biosynthesis, initiation (M00082)
* Fatty acid biosynthesis, elongation (M00083)
